One subsystem of Path2Models BMID000000140846, a genome-scale metabolic model of Zymomonas mobilis subsp. mobilis (strain NCIB 11163): 25 reactions and 23 genes.
The model assigns no subsystems; reactions are grouped by the KEGG pathway of their KEGG reaction, so a group may be only a fragment of its pathway. Arrows are two-way because the pipeline did not curate directions.

- ATP + L-aspartate(1-) ⇌ 4-phosphonato-L-aspartic acid(2-) + ADP in the intracellular. ATP:L-aspartate 4-phosphotransferase (EC 2.7.2.4), encoded by Za10_1564.
- H(+) + 4-phosphonato-L-aspartic acid(2-) + NADPH ⇌ L-aspartate 4-semialdehyde + NADP(+) + phosphate in the intracellular. L-Aspartate-4-semialdehyde:NADP+ oxidoreductase (phosphorylating) (EC 1.2.1.11), encoded by Za10_1780.
- H(+) + NADH(2-) + L-aspartate 4-semialdehyde ⇌ L-homoserine zwitterion + NAD(+) in the intracellular. L-Homoserine:NAD+ oxidoreductase (EC 1.1.1.3), encoded by Za10_0771.
- H(+) + O-phosphonato-L-homoserine(2-) + ADP ⇌ ATP + L-homoserine zwitterion in the intracellular. ATP:L-homoserine O-phosphotransferase (EC 2.7.1.39), encoded by Za10_1614.
- H(+) + L-aspartate 4-semialdehyde + NADPH ⇌ L-homoserine zwitterion + NADP(+) in the intracellular. L-homoserine:NADP+ oxidoreductase (EC 1.1.1.3), encoded by Za10_0771.
- H(+) + 3-hydroxypyruvate + NADPH ⇌ D-glycerate + NADP(+) in the intracellular. D-Glycerate:NADP+ 2-oxidoreductase (EC 1.1.1.79, 1.1.1.81, 1.1.1.92), encoded by Za10_1258.
- H(+) + 3-phospho-D-glycerate + ADP ⇌ D-glycerate + ATP in the intracellular. ATP:(R)-glycerate 3-phosphotransferase (EC 2.7.1.31), encoded by Za10_1130.
- H(+) + NADH(2-) + 3-hydroxypyruvate ⇌ D-glycerate + NAD(+) in the intracellular. D-Glycerate:NAD+ 2-oxidoreductase (EC 1.1.1.26, 1.1.1.29, 1.1.1.79, 1.1.1.81), encoded by Za10_1258.
- H(+) + NADH(2-) + 3-phospho-hydroxypyruvate ⇌ 3-phospho-D-glycerate + NAD(+) in the intracellular. 3-Phospho-D-glycerate:NAD+ 2-oxidoreductase (EC 1.1.1.95), encoded by Za10_1534.
- 3-phospho-D-glycerate ⇌ 2-phospho-D-glycerate in the intracellular. 2-Phospho-D-glycerate 2,3-phosphomutase (EC 5.4.2.1, 5.4.2.4), encoded by Za10_0093.
- H(+) + NADH(2-) + lipoylprotein ⇌ dihydrolipoylprotein + NAD(+) in the intracellular. dihydrolipoylprotein:NAD+ oxidoreductase (EC 1.8.1.4), encoded by Za10_0743.
- NH4(+) + dihydrolipoylprotein + (6R)-5,10-methylenetetrahydrofolate ⇌ (6S)-5,6,7,8-tetrahydrofolate + S(8)-aminomethyldihydrolipoylprotein in the intracellular. S-aminomethyldihydrolipoylprotein:(6S)-tetrahydrofolate aminomethyltransferase (ammonia-forming) (EC 2.1.2.10), encoded by Za10_0129.
- (6R)-5,10-methylenetetrahydrofolate + H2O + glycine ⇌ L-serine + (6S)-5,6,7,8-tetrahydrofolate in the intracellular. 5,10-Methylenetetrahydrofolate:glycine hydroxymethyltransferase (EC 2.1.2.1), encoded by Za10_0129.
- H2O + O-phospho-L-serine ⇌ L-serine + phosphate in the intracellular. O-phospho-L-serine phosphohydrolase (EC 3.1.3.2, 3.1.3.26, 3.1.3.3, 3.1.3.8), encoded by Za10_0189.
- NH4(+) + pyruvate ⇌ L-serine in the intracellular. L-serine ammonia-lyase (EC 4.2.1.13, 4.3.1.15, 4.3.1.17, 4.3.1.19), encoded by Za10_1021 or Za10_0066.
- H(+) + CMP + 3-sn-phosphatidyl-L-serine ⇌ a CDP-diacylglycerol + L-serine in the intracellular. CDP-diacylglycerol:L-serine 3-phosphatidyltransferase (EC 2.7.8.8), encoded by Za10_0167.
- H2O + D-glyceraldehyde 3-phosphate + L-tryptophan zwitterion ⇌ L-serine + (1S,2R)-1-C-(indol-3-yl)glycerol 3-phosphate(2-) in the intracellular. L-serine hydro-lyase [adding 1-C-(indol-3-yl)glycerol 3-phosphate; L-tryptophan and glyceraldehyde-3-phosphate-forming] (EC 4.2.1.20), encoded by Za10_0672 or Za10_0673.
- L-serine + glyoxylate ⇌ glycine + 3-hydroxypyruvate in the intracellular. L-Serine:glyoxylate aminotransferase (EC 2.6.1.45), encoded by Za10_0129.
- glycine + acetaldehyde ⇌ L-allothreonine zwitterion in the intracellular. L-Allothreonine acetaldehyde-lyase (EC 4.1.2.48, 4.1.2.49, 4.1.2.5), encoded by Za10_0009.
- glycine + acetaldehyde ⇌ L-threonine zwitterion in the intracellular. L-threonine acetaldehyde-lyase (glycine-forming) (EC 4.1.2.48, 4.1.2.5), encoded by Za10_0009.
- NH4(+) + 2-oxobutanoate ⇌ L-threonine zwitterion in the intracellular. L-threonine ammonia-lyase (2-oxobutanoate-forming) (EC 4.3.1.19), encoded by Za10_0066.
- O-phosphonato-L-homoserine(2-) + H2O ⇌ L-threonine zwitterion + phosphate in the intracellular. O-phospho-L-homoserine phosphate-lyase (adding water;L-threonine-forming) (EC 4.2.3.1, 4.2.99.2), encoded by Za10_1251.
- H(+) + glycine + succinyl-CoA(5-) ⇌ CoA + CO(2) + 5-aminolevulinate in the intracellular. succinyl-CoA:glycine C-succinyltransferase (decarboxylating) (EC 2.3.1.37), encoded by Za10_0131.
- 2-oxoglutarate + O-phospho-L-serine ⇌ 3-phospho-hydroxypyruvate + L-glutamate in the intracellular. 3-Phosphoserine:2-oxoglutarate aminotransferase (EC 2.6.1.52), encoded by Za10_1535.
- homocysteine zwitterion + betaine ⇌ N,N-dimethylglycine zwitterion + L-methionine zwitterion in the intracellular. Trimethylaminoacetate:L-homosysteine S-methyltransferase (EC 2.1.1.5), encoded by Za10_0305 or Za10_1479 or Za10_1480.

Genes: Za10_0093, Za10_1130, Za10_1534, Za10_0009, Za10_1564, Za10_1535, Za10_0189, Za10_0129, Za10_0066, Za10_1251, Za10_1780, Za10_1021, Za10_1614, Za10_0131, Za10_0771, Za10_1258, Za10_0743, Za10_0167, Za10_0672, Za10_0673, Za10_0305, Za10_1479, Za10_1480

Subsystem: Glycine, serine and threonine metabolism